Clostridium asparagiforme DSM 15981 (cgj-tang/MAMBO_MCMC_run): Galactose metabolism
Organism: [Clostridium] asparagiforme DSM 15981
3 reactions and 4 genes.
The model file names no subsystems; reactions are grouped by the subsystem or pathway that their identifiers have in BiGG, VMH, KEGG or MetaCyc, so a group may be only a fragment of its pathway.

1. Raffinose galactohydrolase (RAFGH), EC 3.2.1.22
   H2O + Raffinose -> D-Galactose + Sucrose  (cytosol)
   Genes: 0000000.0.peg.170 [g553] or 0000000.0.peg.2268 [g554]

2. galactokinase (GALK), EC 2.7.1.6
   ATP + D-Galactose -> ADP + (2R,3R,4S,5R,6R)-3,4,5-trihydroxy-6-(hydroxymethyl)oxan-2-yl phosphate + H+  (cytosol)
   Genes: 0000000.0.peg.1958 [g550]

3. galactose-1-phosphate uridylyltransferase (GALT), EC 2.7.7.12
   (2R,3R,4S,5R,6R)-3,4,5-trihydroxy-6-(hydroxymethyl)oxan-2-yl phosphate + H+ + UTP <-> Diphosphate + UDP-D-galactose(2-)  (cytosol)
   Genes: 0000000.0.peg.1874 [g555]